One subsystem of Rectum.out.p_ctg.gfa.seq.fa.len.linear.fa.bin.313 (ParkinsonLab/ChickenGIT_modeling), a genome-scale metabolic model of an organism or community that the file does not name: 10 reactions and 3 genes.

- NADP + 5-10-Methylenetetrahydrofolate <-> NADPH + 5-10-Methenyltetrahydrofolate in the cytosol. 5,10-methylenetetrahydrofolate:NADP+ oxidoreductase (EC 1.5.1.5), encoded by Rectum_out_p_ctg_gfa_seq_fa_len_linear_f_364957_364220.
- H2O + 5-10-Methenyltetrahydrofolate <-> H+ + 10-Formyltetrahydrofolate in the cytosol. 5,10-Methenyltetrahydrofolate 5-hydrolase(decyclizing) (EC 3.5.4.9), encoded by Rectum_out_p_ctg_gfa_seq_fa_len_linear_f_364957_364220.
- NAD + Tetrahydrofolate <-> H+ + NADH + Dihydrofolate in the cytosol. 5,6,7,8-Tetrahydrofolate:NAD+ oxidoreductase (EC 1.5.1.3, 1.5.1.4), encoded by Rectum_out_p_ctg_gfa_seq_fa_len_linear_f_1185233_1185562.
- NADP + Tetrahydrofolate <-> H+ + NADPH + Dihydrofolate in the cytosol. 5,6,7,8-Tetrahydrofolate:NADP+ oxidoreductase (EC 1.5.1.3, 1.5.1.4), encoded by Rectum_out_p_ctg_gfa_seq_fa_len_linear_f_1185233_1185562.
- NAD + Dihydrofolate <-> H+ + NADH + Folate in the cytosol. Dihydrofolate:NAD+ oxidoreductase (EC 1.5.1.3, 1.5.1.4), encoded by Rectum_out_p_ctg_gfa_seq_fa_len_linear_f_1185233_1185562.
- H+ + NADPH + Folate -> NADP + Dihydrofolate in the cytosol. Dihydrofolate:NADP+ oxidoreductase (EC 1.5.1.3, 1.5.1.4), encoded by Rectum_out_p_ctg_gfa_seq_fa_len_linear_f_1185233_1185562.
- 2 H+ + 2 NADPH + Folate -> 2 NADP + Tetrahydrofolate in the cytosol. 5,6,7,8-tetrahydrofolate:NADP+ oxidoreductase (EC 1.5.1.3, 1.5.1.4), encoded by Rectum_out_p_ctg_gfa_seq_fa_len_linear_f_1185233_1185562.
- H2O + Glycine + 5-10-Methylenetetrahydrofolate <-> L-Serine + Tetrahydrofolate in the cytosol. 5,10-Methylenetetrahydrofolate:glycine hydroxymethyltransferase (EC 2.1.2.1), encoded by Rectum_out_p_ctg_gfa_seq_fa_len_linear_f_548438_547242.
- L-Serine + H4MPT -> H2O + Glycine + 5,10-Methylenetetrahydromethanopterin in the cytosol. 5,10-methylenetetrahydromethanopterin:glycine hydroxymethyltransferase (EC 2.1.2.1), encoded by Rectum_out_p_ctg_gfa_seq_fa_len_linear_f_548438_547242. Closed in the default model.
- 2 H+ + 2 NADH + Folate -> 2 NAD + Tetrahydrofolate in the cytosol. 5,6,7,8-Tetrahydrofolate:NAD+ oxidoreductase (EC 1.5.1.3, 1.5.1.4), encoded by Rectum_out_p_ctg_gfa_seq_fa_len_linear_f_1185233_1185562.

Subsystem: N10-formyl-tetrahydrofolate biosynthesis